Thiamine metabolism in Anaerocolumna xylanovorans
Subsystem of 100134.0 (lanl/friendlyNets), a genome-scale metabolic model of Anaerocolumna xylanovorans. It holds 7 reactions and 5 genes.
The model file names no subsystems; reactions are grouped by the subsystem or pathway that their identifiers have in BiGG, VMH, KEGG or MetaCyc, so a group may be only a fragment of its pathway.

- Toxopyrimidine + ATP -> 4-Amino-5-phosphomethyl-2-methylpyrimidine + ADP + H+ in the cytosol. ATP:4-amino-5-hydroxymethyl-2-methylpyrimidine 5-phosphotransferase (EC 2.7.1.49), encoded by SHO52441.1.
- ATP + H+ + 4-Amino-5-phosphomethyl-2-methylpyrimidine -> ADP + 4-Amino-2-methyl-5-diphosphomethylpyrimidine in the cytosol. ATP:4-amino-2-methyl-5-phosphomethylpyrimidine phosphotransferase (EC 2.7.4.7), encoded by SHO52441.1.
- 4-Methyl-5--2-phosphoethyl-thiazole + 4-Amino-2-methyl-5-diphosphomethylpyrimidine -> Thiamine phosphate + PPi in the cytosol. 2-methyl-4-amino-5-hydroxymethylpyrimidine-diphosphate:4-methyl-5-(2-phosphoethyl)-thiazole 2-methyl-4-aminopyridine-5-methenyltransferase (EC 2.5.1.3), encoded by SHO52443.1.
- 2-(2-Carboxy-4-methylthiazol-5-yl)ethyl phosphate + 2 H+ + 4-Amino-2-methyl-5-diphosphomethylpyrimidine -> CO2 + PPi + Thiamine phosphate in the cytosol. thiamine-phosphate diphosphorylase (EC 2.5.1.3), encoded by SHO52443.1.
- Thiamin + ATP -> TPP + AMP + H+ in the cytosol. ATP:thiamine diphosphotransferase (EC 2.7.6.2), encoded by SHO49971.1.
- Pyruvate + H+ + Glyceraldehyde3-phosphate -> CO2 + 1-deoxy-D-xylulose5-phosphate in the cytosol. 1-Deoxy-D-xylulose-5-phosphate pyruvate-lyase (carboxylating) (EC 2.2.1.7), encoded by SHO52544.1.
- 4-Methyl-5--2-hydroxyethyl-thiazole + ATP -> ADP + H+ + 4-Methyl-5--2-phosphoethyl-thiazole in the cytosol. ATP:4-methyl-5-(2-hydroxyethyl)-thiazole 2-phosphotransferase (EC 2.7.1.50), encoded by SHO52444.1.

Genes: SHO52443.1, SHO52441.1, SHO49971.1, SHO52544.1, SHO52444.1